EMBL GEMs Actinomyces turicensis ACS 279 V Col4, a genome-scale metabolic model of Actinomyces turicensis ACS 279 V Col4: subsystems with one or two reactions
The model file names no subsystems; reactions are grouped by the subsystem or pathway that their identifiers have in BiGG, VMH, KEGG or MetaCyc, so a group may be only a fragment of its pathway.

Aromatic Acid Breakdown
1. HPA permease (3HOXPACt2pp)
   H+ [periplasm] + 3 Hydroxyphenylacetic acid [periplasm] → H+ [cytosol] + 3 Hydroxyphenylacetic acid [cytosol]
   Genes: WP_006681616.1
2. HPA monooxygenase (3HPAOX), EC 1.14.14.9
   H+ + NADH + O2 + 3 Hydroxyphenylacetic acid → H2O + NAD+ + 3-4-Dihydroxyphenylacetate  (cytosol)
   Genes: WP_006680513.1 and WP_006680515.1

Aminosugars metabolism
1. Phosphoacetylglucosamine mutase (ACGAMPM), EC 5.4.2.3
   N-Acetyl-D-glucosamine 6-phosphate ⇌ N-Acetyl-D-glucosamine 1-phosphate  (cytosol)
   Genes: WP_006681466.1

Nucleotide Metabolism
1. Adenylate kinase (Inorganic triphosphate) (ADK2), EC 2.7.4.3
   AMP + Inorganic triphosphate ⇌ ADP + Diphosphate  (cytosol)
   Genes: WP_006681478.1
2. CTP synthase  NH3 (CTPS1), EC 6.3.4.2
   ATP + Ammonium + UTP → ADP + CTP + 2 H+ + Phosphate  (cytosol)
   Genes: WP_050998789.1

Nucleotides
1. Adenylate kinase (d form) (ADKd)
   DAMP + DATP ⇌ 2 DADP  (cytosol)
   Genes: WP_006681478.1

IMP Biosynthesis
1. Phosphoribosylaminoimidazole carboxylase (AIRCr), EC 4.1.1.21
   5-amino-1-(5-phospho-D-ribosyl)imidazole + CO2 ⇌ 5-amino-1-(5-phospho-D-ribosyl)imidazole-4-carboxylate + H+  (cytosol)
   Genes: WP_006681377.1 and WP_006681378.1

TCA cycle
1. Pyruvate dehydrogenase (dihydrolipoamide dehydrogenase) reversible (PDHcr), EC 1.8.1.4
   NAD+ + Dihydrolipoamide → H+ + NADH + Lipoamide  (cytosol)
2. Oxoglutarate dehydrogenase (lipoamide) (AKGDa), EC 1.2.4.2
   2-Oxoglutarate + H+ + Lipoamide ⇌ CO2 + S Succinyldihydrolipoamide  (cytosol)

Redox Metabolism
1. Aldehyde dehydrogenase  formaldehyde  NAD (ALDD1), EC 1.2.1.46
   Formaldehyde + H2O + NAD+ → Formate + 2 H+ + NADH  (cytosol)
   Genes: WP_006681314.1 or WP_006681619.1
2. CYTBD2
   2 H+ [cytosol] + Menaquinol 8 [cytosol] + 0.5 O2 [cytosol] → H2O [cytosol] + Menaquinone 8 [cytosol] + 2 H+ [extracellular space]
   Genes: WP_006681645.1 and WP_006681646.1 and WP_006681648.1 and WP_040318678.1

Ubiquinone Biosynthesis
1. S-adenosylmethione:2-demthylmenaquinone methyltransferase (menaquinone 8) (AMMQT8)
   2-Demethylmenaquinone 8 + S-Adenosyl-L-methionine + H+ → S-Adenosyl-L-homocysteine + Menaquinol 8  (cytosol)
   Genes: WP_006680796.1

Starch metabolism
1. Amylose hydrolysis by alpha-1,4-amylase (AMYLe)
   199 H2O + Amylose (n=300 repeat units, alpha-1,4-glc) → 100 D-Glucose + 100 Maltose  (extracellular space)
   Genes: WP_006681601.1

beta-Alanine metabolism
1. B alanine pyruvate aminotransferase (APATr), EC 2.6.1.18
   Beta-Alanine + Pyruvate ⇌ L-Alanine + Malonate semialdehyde  (cytosol)

Carbohydrates and related molecules
1. Arabinose reductase (ARABRr), EC 1.1.1.2, 1.1.1.21
   L-Arabinose + H+ + NADPH ⇌ NADP+ + L Arabinitol  (cytosol)
   Genes: WP_006680287.1
2. Methyl cis aconitase (MCA)
   2-Methylcitrate ⇌ Methylisocitrate  (cytosol)

ATP-driven transport
1. L-arginine transport via ABC system (ARGabc), EC 3.6.3.21
   ATP [cytosol] + H2O [cytosol] + L-Arginine [extracellular space] → ADP [cytosol] + L-Arginine [cytosol] + H+ [cytosol] + Phosphate [cytosol]
   Genes: WP_006680960.1 and WP_040318460.1 and WP_040318535.1

Nitrogen metabolism
1. Carbamate kinase (CBMKr), EC 2.7.2.2
   ATP + CO2 + Ammonium ⇌ ADP + Carbamoyl phosphate + 2 H+  (cytosol)
   Genes: WP_006681748.1

Purine metabolism
1. Deoxyguanosine kinase (DGNSK), EC 2.7.1.113, 2.7.1.145, 2.7.1.74
   ATP + Deoxyguanosine → ADP + DGMP + H+  (cytosol)
2. Nucleoside diphosphate kinase  ATPIDP (NDPK9), EC 2.7.4.6
   ATP + IDP → ADP + ITP  (cytosol)
   Genes: WP_006681586.1

Glycerolipid metabolism
1. Dihydroxyacetone kinase (DHAK), EC 2.7.1.29
   ATP + Dihydroxyacetone → ADP + Dihydroxyacetone phosphate + H+  (cytosol)
   Genes: WP_006681417.1

UTP/CTP de novo Synthesis
1. DHORD3, EC 1.3.3.1
   (S)-Dihydroorotate + Menaquinone 6 ⇌ Orotate + Menaquinol 6  (cytosol)
   Genes: WP_006681205.1

Valine, leucine and isoleucine degradation
1. 3-hydroxyacyl-CoA dehydratase (3-hydroxyisobutyryl-CoA) (mitochondria) (ECOAH12), EC 4.2.1.17
   H2O + 2-Methylprop-2-enoyl-CoA → (S)-3-Hydroxyisobutyryl-CoA  (cytosol)

Energy Metabolism
1. Menaquinone:FAD oxidoreductase (FADMQOR)
   FADH2 + Menaquinone 8 → FAD + Menaquinol 8  (cytosol)
   Genes: WP_006680710.1 and WP_006681244.1 and WP_006681245.1
2. NAD:FAD oxidoreductase (NADFADOR)
   FADH2 + 2 NAD+ + Ferredoxin (reduced form 4:2) ⇌ FAD + 2 NADH + Ferredoxin (oxidized form 4:2)  (cytosol)
   Genes: WP_006681244.1 and WP_006681245.1

Phosphate and sulfur
1. FmnRD dependent monooxygenase  methanesulfonate (FDMO_1)
   Methanesulfonate + O2 + Flavin mononucleotide reduced → Formaldehyde + FMN + H+ + H2O + Sulfite  (cytosol)

Glutamate metabolism
1. Glutamate dehydrogenase (NADP) (GLUDy), EC 1.4.1.4
   L-Glutamate + H2O + NADP+ ⇌ 2-Oxoglutarate + H+ + NADPH + Ammonium  (cytosol)
   Genes: WP_040318377.1

Glyoxylate Metabolism
1. Glyoxalate carboligase (GLXCL), EC 4.1.1.47
   2 Glyoxylate + H+ → 2-Hydroxy-3-oxopropanoate + CO2  (cytosol)
2. Glycerate kinase (GLYCK), EC 2.7.1.31
   ATP + (R)-Glycerate → 3-Phospho-D-glycerate + ADP + H+  (cytosol)
   Genes: WP_006680555.1 or WP_006681201.1

Glycogen Metabolism
1. Glycogen hydrolysis by samylases (GLYCOe)
   1124 H2O + Glycogen (n=1500 repeat units) (glc alpha 1,4/6 glc) → 750 D-Glucose + 375 Maltose  (extracellular space)
   Genes: WP_006681601.1

Glyoxylate and dicarboxylate metabolism
1. Glycolate oxidase (GLYCTO1), EC 1.1.3.15
   Glycolate + O2 → Glyoxylate + Hydrogen peroxide  (cytosol)

Butanoate metabolism
1. HCO3 equilibration reaction (HCO3E), EC 4.2.1.1
   CO2 + H2O ⇌ H+ + Bicarbonate  (cytosol)
   Genes: none (spontaneous)

Glycine, serine, alanine, and threonine metabolism
1. HSDx, EC 1.1.1.3
   L-Homoserine + NAD+ ⇌ L-Aspartate 4-semialdehyde + H+ + NADH  (cytosol)
   Genes: WP_083856950.1
2. Threonine aldolase (THRAi), EC 4.1.2.5
   L-Threonine → Acetaldehyde + Glycine  (cytosol)
   Genes: WP_006681162.1

Starch and sucrose metabolism
1. Alpha glucosidase (MALT), EC 3.2.1.20
   H2O + Maltose → 2 D-Glucose  (cytosol)
   Genes: WP_050998762.1

Fructose and mannose metabolism
1. Mannose 1 phosphate guanylyltransferase (MAN1PT), EC 2.7.7.13
   GTP + H+ + D-Mannose 1-phosphate → GDP-D-mannose + Diphosphate  (cytosol)
   Genes: WP_006681361.1

Vitamins and Cofactor Biosynthesis
1. 2C-methyl-D-erythritol 2,4 cyclodiphosphate dehydratase (MECDPDH4)
   2-C-methyl-D-erythritol 2,4-cyclodiphosphate + H+ + Ferredoxin (reduced form 4:2) → 1-hydroxy-2-methyl-2-(E)-butenyl 4-diphosphate + H2O + Ferredoxin (oxidized form 4:2)  (cytosol)
   Genes: WP_050998811.1
2. Phosphopantothenate-cysteine ligase (PPNCL), EC 6.3.2.5
   D-4'-Phosphopantothenate + CTP + L-Cysteine → N-((R)-4-Phosphopantothenoyl)-L-cysteine + CDP + H+ + Phosphate  (cytosol)
   Genes: WP_006681001.1

Inositol Metabolism
1. Methylmalonate-semialdehyde dehydrogenase (malonic semialdehyde) (MMSAD3), EC 1.2.1.27
   CoA + Malonate semialdehyde + NAD+ → Acetyl-CoA + CO2 + NADH  (cytosol)
   Genes: WP_006681629.1

Propanoate metabolism
1. (S)-Methylmalonate semialdehyde:NAD+ oxidoreductase (CoA-propanoylating) (MMTSAO), EC 1.2.1.27
   CoA + NAD+ + (S)-Methylmalonate semialdehyde → CO2 + NADH + Propanoyl-CoA  (cytosol)
   Genes: WP_006681629.1

Wood Ljungadhl Pathway
1. 5,10-methylenetetrahydrofolate reductase (Ferredoxin) Electron bifurcating (MTHFR5)
   H+ + 5,10-Methylenetetrahydrofolate + 2 NADH + Ferredoxin (oxidized form 4:2) ⇌ 5-Methyltetrahydrofolate + 2 NAD+ + Ferredoxin (reduced form 4:2)  (cytosol)

NAD Metabolism
1. Nicotinate-mononucleotide adenylyltransferase (NADS2), EC 6.3.5.1
   ATP + Deamino-NAD+ + L-Glutamine + H2O → AMP + L-Glutamate + H+ + NAD+ + Diphosphate  (cytosol)
   Genes: WP_006681433.1

Nicotinate and nicotinamide metabolism
1. NAPRTase (NAPRT), EC 2.4.2.11
   H+ + Nicotinate + 5-Phospho-alpha-D-ribose 1-diphosphate → Nicotinate D-ribonucleotide + Diphosphate  (cytosol)
   Genes: WP_006681849.1

Biomass and maintenance functions
1. Nucleoside-triphosphatase (ATP) (NTP1), EC 3.6.4.9
   ATP + H2O → ADP + H+ + Phosphate  (cytosol)
   Genes: WP_006680267.1 or WP_006680980.1 or WP_006681774.1
2. ATP maintenance requirement (ATPM), EC 3.6.1.15, 3.6.1.3, 3.6.1.5
   ATP + H2O → ADP + H+ + Phosphate  (cytosol)
   Genes: none (spontaneous)

Sulfur metabolism
1. PAPSSH, EC 3.6.2.2
   H2O + 3'-Phosphoadenylyl sulfate → 2 H+ + Adenosine 3',5'-bisphosphate + Sulfate  (cytosol)
2. Thiosulfate Reductase (TSULR3e), EC 2.8.1.3
   2 Reduced glutathione + Thiosulfate ⇌ Oxidized glutathione + Hydrogen sulfide + Sulfite  (cytosol)

Amino Acid Metabolism
1. Pyridoxal-5-phosphate synthase (PLPS)
   Glyceraldehyde 3-phosphate + L-Glutamine + Alpha-D-Ribose 5-phosphate → L-Glutamate + H+ + 3 H2O + Phosphate + Pyridoxal 5'-phosphate  (cytosol)
   Genes: WP_006681108.1 and WP_006681109.1
2. PUTA3, EC 1.2.1.88
   L-Glutamate 5-semialdehyde + H2O + NAD+ → L-Glutamate + 2 H+ + NADH  (cytosol)
   Genes: WP_006680658.1

Respiration
1. Polyphosphate kinase (PPK2r)
   ATP + Diphosphate → ADP + Inorganic triphosphate  (cytosol)
   Genes: WP_006680726.1 or WP_083856962.1
2. Polyphosphate kinase (PPKr)
   ATP + Phosphate → ADP + Diphosphate  (cytosol)
   Genes: WP_083856962.1

CoA Biosynthesis
1. 4'-Phosphopantothenate:L-cysteine ligase (PPNCL3), EC 6.3.2.5
   D-4'-Phosphopantothenate + ATP + L-Cysteine → N-((R)-4-Phosphopantothenoyl)-L-cysteine + AMP + H+ + Diphosphate  (cytosol)
   Genes: WP_006681001.1

Raffinose Metabolism
1. Raffinose hydrolyzing enzyme (RAFH), EC 3.2.1.26
   H2O + Raffinose → D-Fructose + Melibiose  (cytosol)
   Genes: WP_006680510.1

Pentose and glucuronate interconversions
1. RBK Dr (RBK_Dr), EC 2.7.1.16, 2.7.1.47
   ATP + D-Ribulose → ADP + H+ + D-Ribulose 5-phosphate  (cytosol)
   Genes: WP_006681420.1 or WP_006681632.1

PEP-dependent transporter
1. D-sorbitol transport via PEP:Pyr PTS (SBTpts)
   Phosphoenolpyruvate [cytosol] + D-Sorbitol [extracellular space] → Pyruvate [cytosol] + D-Sorbitol 6-phosphate [cytosol]

Cofactor Metabolism
1. SHCHCS
   Isochorismate + Succinic semialdehyde → 2-Succinyl-6-hydroxy-2,4-cyclohexadiene-1-carboxylate + Pyruvate  (cytosol)
   Genes: WP_006680792.1

Oxidoreduction of electron transfer metabolites
1. Succinyl-coA reductase (NADPH) (SSCOARy), EC 1.2.1.76
   H+ + NADPH + Succinyl-CoA ⇌ CoA + NADP+ + Succinic semialdehyde  (cytosol)

SUC transport
1. Sucrose transport in via ABC transport (SUCRabc)
   ATP [cytosol] + H2O [cytosol] + Sucrose [extracellular space] → ADP [cytosol] + H+ [cytosol] + Phosphate [cytosol] + Sucrose [cytosol]

Lipopolysaccharide biosynthesis
1. DTDP-4-dehydrorhamnose reductase (TDPDRRr), EC 1.1.1.133
   DTDP-L-rhamnose + NADP+ ⇌ DTDP-4-dehydro-6-deoxy-L-mannose + H+ + NADPH  (cytosol)
   Genes: WP_006681347.1

Cofactor and Prosthetic Group Metabolism
1. Hydrogen peroxide reductase (thioredoxin) (THIORDXi), EC 1.11.1.16
   Hydrogen peroxide + Reduced thioredoxin → 2 H2O + Oxidized thioredoxin  (cytosol)
   Genes: WP_006680385.1 and WP_006681240.1

Nucleotide interconversion
1. TMDSf, EC 2.1.1.45
   DUMP + Reduced FMN + 5,10-Methylenetetrahydrofolate → DTMP + FMN + 5,6,7,8-Tetrahydrofolate  (cytosol)

Thiamine metabolism
1. Thiaminase (TMN), EC 3.5.99.2
   H2O + Thiamin → 4-Amino-5-hydroxymethyl-2-methylpyrimidine + 4-Methyl-5-(2-hydroxyethyl)-thiazole + H+  (cytosol)
   Genes: WP_006680512.1